Atrazine degradation in an organism or community that the file does not name
Subsystem of Streptococcus_SEED_model (SizheQiu/MetaStLbCom), a genome-scale metabolic model of an organism or community that the file does not name. It holds 4 reactions and 3 genes.
The model file names no subsystems; reactions are grouped by the subsystem or pathway that their identifiers have in BiGG, VMH, KEGG or MetaCyc, so a group may be only a fragment of its pathway.

- H2O + H+ + Cyromazine ⇌ NH3 + N-Cyclopropylammeline in the cytosol_0. rxn04779 (EC 3.5.4.-), encoded by s1_NODE_3_length_89769_cov_861.519978_21.
- H2O + H+ + N-Cyclopropylammeline ⇌ NH3 + N-Cyclopropylammelide in the cytosol_0. rxn04780 (EC 3.5.4.-), encoded by s1_NODE_3_length_89769_cov_861.519978_21.
- H2O + H+ + N-Cyclopropylammelide ⇌ Cyanuric acid + Cyclopropylamine in the cytosol_0. rxn04781 (EC 3.5.4.-), encoded by s1_NODE_3_length_89769_cov_861.519978_21.
- H2O + Biuret ⇌ NH3 + Allophanate in the cytosol_0. biuret amidohydrolase (EC 3.5.1.84), encoded by s1_NODE_1_length_157341_cov_1174.456920_44 or s1_NODE_23_length_31622_cov_1053.306261_13.

Genes: s1_NODE_3_length_89769_cov_861.519978_21, s1_NODE_1_length_157341_cov_1174.456920_44, s1_NODE_23_length_31622_cov_1053.306261_13